fatty acid beta-oxidation II (peroxisome) in Mediterraneibacter faecis
Subsystem of 592978.41 (emmamglass/ProbioticsAndWomensHealth), a genome-scale metabolic model of Mediterraneibacter faecis. It holds 3 reactions and 1 gene.
The model file names no subsystems; reactions are grouped by the subsystem or pathway that their identifiers have in BiGG, VMH, KEGG or MetaCyc, so a group may be only a fragment of its pathway.
Gene identifiers with a prefix, such as dalk:DSCA_58830, appear to be sequence matches in KEGG and can belong to other species.

- Myristoyl-CoA + O2 -> H2O2 + (2E)-Tetradecenoyl-CoA in the cytosol. Acyl-Coa Oxidase (EC 1.3.3.6), encoded by dalk:DSCA_58830.
- Palmitoyl-CoA + O2 -> (2E)-Hexadecenoyl-CoA + H2O2 in the cytosol. Acyl-Coa Oxidase (EC 1.3.3.6), encoded by dalk:DSCA_58830.
- Hexanoyl-CoA + O2 -> (2E)-Hexenoyl-CoA + H2O2 in the cytosol. Acyl-Coa Oxidase (EC 1.3.3.6), encoded by dalk:DSCA_58830.